Cardiolipin Biosynthesis CL(8:0/10:0/10:0/11:0) (SMP0226115)

Organism: Homo sapiens
Category: Metabolite Pathway / Metabolic

Summary:
Cardiolipin (CL) is an important component of the inner mitochondrial membrane where it constitutes about 20% of the total lipid composition. It is essential for the optimal function of numerous enzymes that are involved in mitochondrial energy metabolism (Wikipedia). Cardiolipin biosynthesis occurs mainly in the mitochondria, but there also exists an alternative synthesis route for CDP-diacylglycerol that takes place in the endoplasmic reticulum. This second route may supplement this pathway. All membrane-localized enzymes are coloured dark green in the image. First, dihydroxyacetone phosphate (or glycerone phosphate) from glycolysis is used by the cytosolic enzyme glycerol-3-phosphate dehydrogenase [NAD(+)] to synthesize sn-glycerol 3-phosphate. Second, the mitochondrial outer membrane enzyme glycerol-3-phosphate acyltransferase esterifies an acyl-group to the sn-1 position of sn-glycerol 3-phosphate to form 1-acyl-sn-glycerol 3-phosphate (lysophosphatidic acid or LPA). Third, the enzyme 1-acyl-sn-glycerol-3-phosphate acyltransferase converts LPA into phosphatidic acid (PA or 1,2-diacyl-sn-glycerol 3-phosphate) by esterifying an acyl-group to the sn-2 position of the glycerol backbone. PA is then transferred to the inner mitochondrial membrane to continue cardiolipin synthesis. Fourth, magnesium-dependent phosphatidate cytidylyltransferase catalyzes the conversion of PA into CDP-diacylglycerol. Fifth, CDP-diacylglycerol--glycerol-3-phosphate 3-phosphatidyltransferase synthesizes phosphatidylglycerophosphate (PGP). Sixth, phosphatidylglycerophosphatase and protein-tyrosine phosphatase dephosphorylates PGP to form phosphatidylglycerol (PG). Last, cardiolipin synthase catalyzes the synthesis of cardiolipin by transferring a phosphatidyl group from a second CDP-diacylglycerol to PG. It requires a divalent metal cation cofactor.

Proteins:
Glycerol-3-phosphate dehydrogenase [NAD(+)], cytoplasmic (GPD1, P21695); 1-Acyl-sn-glycerol-3-phosphate acyltransferase epsilon (AGPAT5, Q9NUQ2); Phosphatidate cytidylyltransferase 2 (CDS2, O95674); CDP-diacylglycerol--glycerol-3-phosphate 3-phosphatidyltransferase, mitochondrial (PGS1, Q32NB8); Phosphatidylglycerophosphatase and protein-tyrosine phosphatase 1 (PTPMT1, Q8WUK0); Cardiolipin synthase (CRLS1, Q9UJA2); Glycerol-3-phosphate acyltransferase

Genes in the diagram:
GPAM

Metabolites:
Coenzyme A; Cytidine monophosphate; Cytidine triphosphate; Decanoyl-CoA; Dihydroxyacetone phosphate; Glycerol 3-phosphate; Hydrogen Ion; LysoPA(8:0/0:0); NAD; NADH; Octanoyl-CoA; PA(8:0/10:0); PG(16:0/16:0); Phosphate; Pyrophosphate; Water

Reactions among these elements:
1. Dihydroxyacetone phosphate + NADH => Glycerol 3-phosphate + NAD; enzyme: Glycerol-3-phosphate dehydrogenase [NAD(+)], cytoplasmic (GPD1)
2. Octanoyl-CoA + Glycerol 3-phosphate => Coenzyme A + LysoPA(8:0/0:0); enzyme: Glycerol-3-phosphate acyltransferase (GPAM)

References:
PMID 16678169, PMID 21173190, PMID 22409430, PMID 18238778, PMID 24549054, PMID 7772607, PMID 14702039, PMID 17974005